Cardiolipin Biosynthesis CL(18:2(9Z,12Z)/16:0/16:1(9Z)/22:5(4Z,7Z,10Z,13Z,16Z)) (SMP0656669)

Organism: Rattus norvegicus
Category: Metabolite Pathway / Metabolic
Propagated by homology from SMP0216863

Summary
Cardiolipin (CL) is an important component of the inner mitochondrial membrane where it constitutes about 20% of the total lipid composition. It is essential for the optimal function of numerous enzymes that are involved in mitochondrial energy metabolism (Wikipedia). Cardiolipin biosynthesis occurs mainly in the mitochondria, but there also exists an alternative synthesis route for CDP-diacylglycerol that takes place in the endoplasmic reticulum. This second route may supplement this pathway. All membrane-localized enzymes are coloured dark green in the image. First, dihydroxyacetone phosphate (or glycerone phosphate) from glycolysis is used by the cytosolic enzyme glycerol-3-phosphate dehydrogenase [NAD(+)] to synthesize sn-glycerol 3-phosphate. Second, the mitochondrial outer membrane enzyme glycerol-3-phosphate acyltransferase esterifies an acyl-group to the sn-1 position of sn-glycerol 3-phosphate to form 1-acyl-sn-glycerol 3-phosphate (lysophosphatidic acid or LPA). Third, the enzyme 1-acyl-sn-glycerol-3-phosphate acyltransferase converts LPA into phosphatidic acid (PA or 1,2-diacyl-sn-glycerol 3-phosphate) by esterifying an acyl-group to the sn-2 position of the glycerol backbone. PA is then transferred to the inner mitochondrial membrane to continue cardiolipin synthesis. Fourth, magnesium-dependent phosphatidate cytidylyltransferase catalyzes the conversion of PA into CDP-diacylglycerol. Fifth, CDP-diacylglycerol--glycerol-3-phosphate 3-phosphatidyltransferase synthesizes phosphatidylglycerophosphate (PGP). Sixth, phosphatidylglycerophosphatase and protein-tyrosine phosphatase dephosphorylates PGP to form phosphatidylglycerol (PG). Last, cardiolipin synthase catalyzes the synthesis of cardiolipin by transferring a phosphatidyl group from a second CDP-diacylglycerol to PG. It requires a divalent metal cation cofactor.

References
PMID 15057822, PMID 22673903, PMID 15489334, PMID 15632090